One subsystem of AGORA2 Enterococcus faecium S658 3, a genome-scale metabolic model of Enterococcus faecium S658 3, version 2.01: 11 reactions and 11 genes.

- 5-Deoxyadenosine + H2O => 5-deoxyribose + Adenine in the cytosol. 5-deoxyadenosine nuclosidase, no gene assigned.
- L-arginine + H2O => L-citrulline + Ammonium in the cytosol. Arginine deiminase (EC 3.5.3.6), encoded by SIS_RS08285.
- ATP + CO2 + Ammonium <=> ADP + Carbamoyl phosphate + 2 H+ in the cytosol. Carbamate kinase (EC 2.7.2.2), encoded by SIS_RS08295.
- 2-Oxoglutarate + erythro-4-hydroxy-L-glutamate(1-) => 4-hydroxy-2-oxoglutarate(2-) + L-glutamate in the cytosol. L-Erythro-4-Hydroxyglutamate:2-Oxoglutarate Aminotransferase (EC 2.6.1.1), encoded by SIS_RS07305 or SIS_RS06590 or SIS_RS05685.
- ATP + L-glutamate => ADP + L-Glutamate 5-phosphate in the cytosol. glutamate 5-kinase (EC 2.7.2.11), encoded by 1157451.3.2324.peg.
- L-Glutamate 5-phosphate + H+ + NADPH <=> L-Glutamate 5-semialdehyde + NADP+ + phosphate in the cytosol. Glutamate-5-semialdehyde dehydrogenase, reversible (EC 1.2.1.41), encoded by 1157451.3.2325.peg.
- N(2)-acetyl-L-ornithine + L-glutamate <=> N-acetyl-L-glutamate(2-) + Ornithine in the cytosol. ornithine transacetylase (EC 2.3.1.35), encoded by 1157451.3.737_17.peg.
- Ornithine => Ammonium + L-proline in the cytosol. ornithine cyclodeaminase (EC 4.3.1.12), encoded by 1157451.3.719.peg.
- NADP+ + L-proline <=> 1-Pyrroline-5-carboxylate + 2 H+ + NADPH in the cytosol. L-ProlineNADP+ 5-oxidoreductase (EC 1.5.1.2), encoded by SIS_RS14370.
- NAD+ + L-proline => 1-Pyrroline-5-carboxylate + 2 H+ + NADH in the cytosol. L-ProlineNAD+ 5-Oxidoreductase (EC 1.5.1.2, 1.5.99.8), encoded by SIS_RS14370.
- 5-Methylthioadenosine + H2O => 5-Methylthio-D-ribose + Adenine in the cytosol. methylthioadenosine nucleosidase (EC 3.2.2.16), encoded by SIS_RS05625 and SIS_RS05625.

Genes: SIS_RS08285, SIS_RS08295, SIS_RS07305, SIS_RS06590, SIS_RS05685, 1157451.3.2325.peg, 1157451.3.2324.peg, SIS_RS05625, 1157451.3.719.peg, 1157451.3.737_17.peg, SIS_RS14370

Subsystem: Arginine and proline metabolism